One subsystem of lane122s000516_shovill (franciscozorrilla/soil_auxo), a genome-scale metabolic model of an organism or community that the file does not name: 3 reactions.
The model file names no subsystems; reactions are grouped by the subsystem or pathway that their identifiers have in BiGG, VMH, KEGG or MetaCyc, so a group may be only a fragment of its pathway.

- H2O [cytosol] + 4 UDPglucose [cytosol] → Cellulose (n=4 repeating units) [periplasm] + 4 H+ [cytosol] + 4 UDP [cytosol]. Cellulose synthase  UDP forming, no gene assigned.
- Cellulose (n=4 repeating units) + H2O → 2 Cellobiose in the periplasm. Endo 1 4 D glucanase cellolose, no gene assigned.
- Cellobiose + H2O → 2 D-Glucose in the periplasm. Beta glucosidase  periplasmic, no gene assigned.

Subsystem: Cell Envelope Biosynthesis, Cellulose Metabolism